Lysine biosynthesis - Escherichia coli O152:H28 SE11 (commensal)
KEGG pathway ecy00300
Organism: Escherichia coli O152:H28 SE11 (commensal) (Prokaryotes > Bacteria > Enterobacteria > Escherichia)
Genes are placed on KEGG's reference pathway by orthology. The organism may not use every step.
Class: Metabolism > Amino acid metabolism

Lysine biosynthesis, succinyl-DAP pathway, aspartate => lysine (module M00016, complete in this genome)
1. L-Aspartate => 4-Phospho-L-aspartate. ATP + L-Aspartate <=> ADP + 4-Phospho-L-aspartate (R00480, EC 2.7.2.4). Catalysed by aspartate kinase: ECSE_4313; bifunctional aspartokinase / homoserine dehydrogenase 1: ECSE_0002; bifunctional aspartokinase / homoserine dehydrogenase 2: ECSE_4234.
2. 4-Phospho-L-aspartate => L-Aspartate 4-semialdehyde. L-Aspartate 4-semialdehyde + Orthophosphate + NADP+ <=> 4-Phospho-L-aspartate + NADPH + H+ (R02291, EC 1.2.1.11). Catalysed by aspartate-semialdehyde dehydrogenase: ECSE_3702.
3. L-Aspartate 4-semialdehyde => (2S,4S)-4-Hydroxy-2,3,4,5-tetrahydrodipicolinate. L-Aspartate 4-semialdehyde + Pyruvate <=> (2S,4S)-4-Hydroxy-2,3,4,5-tetrahydrodipicolinate + H2O (R10147, EC 4.3.3.7). Catalysed by 4-hydroxy-tetrahydrodipicolinate synthase: ECSE_2762.
4. (2S,4S)-4-Hydroxy-2,3,4,5-tetrahydrodipicolinate => 2,3,4,5-Tetrahydrodipicolinate. 2,3,4,5-Tetrahydrodipicolinate + NAD+ + H2O <=> (2S,4S)-4-Hydroxy-2,3,4,5-tetrahydrodipicolinate + NADH + H+ (R04198, EC 1.17.1.8). Catalysed by 4-hydroxy-tetrahydrodipicolinate reductase: ECSE_0029. Alternatively: 2,3,4,5-Tetrahydrodipicolinate + NADP+ + H2O <=> (2S,4S)-4-Hydroxy-2,3,4,5-tetrahydrodipicolinate + NADPH + H+ (R04199, EC 1.17.1.8). Catalysed by 4-hydroxy-tetrahydrodipicolinate reductase: ECSE_0029.
5. 2,3,4,5-Tetrahydrodipicolinate => N-Succinyl-2-L-amino-6-oxoheptanedioate. Succinyl-CoA + 2,3,4,5-Tetrahydrodipicolinate + H2O <=> CoA + N-Succinyl-2-L-amino-6-oxoheptanedioate (R04365, EC 2.3.1.117). Catalysed by 2,3,4,5-tetrahydropyridine-2,6-dicarboxylate N-succinyltransferase: ECSE_0165.
6. N-Succinyl-2-L-amino-6-oxoheptanedioate <=> N-Succinyl-LL-2,6-diaminoheptanedioate. N-Succinyl-LL-2,6-diaminoheptanedioate + 2-Oxoglutarate <=> N-Succinyl-2-L-amino-6-oxoheptanedioate + L-Glutamate (R04475, EC 2.6.1.17). Catalysed by acetylornithine/N-succinyldiaminopimelate aminotransferase: ECSE_3621.
7. N-Succinyl-LL-2,6-diaminoheptanedioate => LL-2,6-Diaminoheptanedioate. N-Succinyl-LL-2,6-diaminoheptanedioate + H2O <=> Succinate + LL-2,6-Diaminoheptanedioate (R02734, EC 3.5.1.18). Catalysed by succinyl-diaminopimelate desuccinylase: ECSE_2753.
8. LL-2,6-Diaminoheptanedioate <=> meso-2,6-Diaminoheptanedioate (R02735, EC 5.1.1.7). Catalysed by diaminopimelate epimerase: ECSE_4096.
9. meso-2,6-Diaminoheptanedioate => L-Lysine. meso-2,6-Diaminoheptanedioate <=> L-Lysine + CO2 (R00451, EC 4.1.1.20). Catalysed by diaminopimelate decarboxylase: ECSE_3095.

Further reactions
meso-2,6-Diaminoheptanedioate => UDP-N-acetylmuramoyl-L-alanyl-gamma-D-glutamyl-meso-2,6-diaminopimelate. ATP + UDP-N-acetylmuramoyl-L-alanyl-D-glutamate + meso-2,6-Diaminoheptanedioate <=> ADP + Orthophosphate + UDP-N-acetylmuramoyl-L-alanyl-gamma-D-glutamyl-meso-2,6-diaminopimelate (R02788, EC 6.3.2.13). Catalysed by UDP-N-acetylmuramoyl-L-alanyl-D-glutamate--2,6-diaminopimelate ligase: ECSE_0087.
UDP-N-acetylmuramoyl-L-alanyl-gamma-D-glutamyl-meso-2,6-diaminopimelate => UDP-N-acetylmuramoyl-L-alanyl-D-glutamyl-6-carboxy-L-lysyl-D-alanyl-D-alanine. ATP + UDP-N-acetylmuramoyl-L-alanyl-gamma-D-glutamyl-meso-2,6-diaminopimelate + D-Alanyl-D-alanine <=> ADP + Orthophosphate + UDP-N-acetylmuramoyl-L-alanyl-D-glutamyl-6-carboxy-L-lysyl-D-alanyl-D-alanine (R04617, EC 6.3.2.10). Catalysed by UDP-N-acetylmuramoyl-tripeptide--D-alanyl-D-alanine ligase: ECSE_0088.
L-Homoserine <=> L-Aspartate 4-semialdehyde. L-Homoserine + NAD+ <=> L-Aspartate 4-semialdehyde + NADH + H+ (R01773, EC 1.1.1.3). Catalysed by bifunctional aspartokinase / homoserine dehydrogenase 1: ECSE_0002; bifunctional aspartokinase / homoserine dehydrogenase 2: ECSE_4234.
L-Homoserine <=> L-Aspartate 4-semialdehyde. L-Homoserine + NADP+ <=> L-Aspartate 4-semialdehyde + NADPH + H+ (R01775, EC 1.1.1.3). Catalysed by bifunctional aspartokinase / homoserine dehydrogenase 1: ECSE_0002; bifunctional aspartokinase / homoserine dehydrogenase 2: ECSE_4234.

Compounds on the reference map, across all species
Acetyl-CoA; 2-Oxoglutarate; L-Lysine; L-Aspartate; L-Homoserine; 2-Oxoadipate; L-Aspartate 4-semialdehyde; N6-(L-1,3-Dicarboxypropyl)-L-lysine; LL-2,6-Diaminoheptanedioate; meso-2,6-Diaminoheptanedioate; L-2-Aminoadipate; (R)-2-Hydroxybutane-1,2,4-tricarboxylate; 4-Phospho-L-aspartate; L-2-Amino-6-oxoheptanedioate; 2,3,4,5-Tetrahydrodipicolinate; (Z)-But-1-ene-1,2,4-tricarboxylate; L-2-Aminoadipate 6-semialdehyde; N6-Acetyl-LL-2,6-diaminoheptanedioate; N-Succinyl-LL-2,6-diaminoheptanedioate; N-Succinyl-2-L-amino-6-oxoheptanedioate; UDP-N-acetylmuramoyl-L-alanyl-gamma-D-glutamyl-meso-2,6-diaminopimelate; UDP-N-acetylmuramoyl-L-alanyl-D-glutamyl-6-carboxy-L-lysyl-D-alanyl-D-alanine; alpha-Aminoadipoyl-S-acyl enzyme; N-Acetyl-L-2-amino-6-oxopimelate; L-2-Aminoadipate adenylate; Homoisocitrate; L-Pyrrolysine; LysW-gamma-L-alpha-aminoadipate; LysW-gamma-L-alpha-aminoadipyl 6-phosphate; LysW-gamma-L-alpha-aminoadipate 6-semialdehyde; LysW-gamma-L-lysine; (2S,4S)-4-Hydroxy-2,3,4,5-tetrahydrodipicolinate; (2R,3R)-3-Methylornithine; (2R,3R)-3-Methylornithinyl-N6-lysine; (2R,3R)-3-Methylglutamyl-5-semialdehyde-N6-lysine

Modules complete in this genome
Lysine biosynthesis, succinyl-DAP pathway, aspartate => lysine (M00016)

Related pathways
Glycolysis / Gluconeogenesis; Citrate cycle (TCA cycle); Alanine, aspartate and glutamate metabolism; Glycine, serine and threonine metabolism; Lysine degradation; Peptidoglycan biosynthesis; Pyruvate metabolism
